Tryptophan metabolism in an organism that the file does not name
Subsystem of halo_keggmodel_1 (Halo-GEM), a genome-scale metabolic model of an organism that the file does not name. It holds 25 reactions and 29 genes.

1. Acetyl-CoA:acetyl-CoA C-acetyltransferase (R00238), EC 2.3.1.9
   2 Acetyl-CoA <-> CoA + Acetoacetyl-CoA  (system)
   Genes: g2299 or g3280 or g3298 or g2206
   Note: Included by getKEGGModelFromOrganism (using HMMs)

2. (S)-3-Hydroxybutanoyl-CoA:NAD+ oxidoreductase (R01975), EC 1.1.1.35
   NAD+ + (S)-3-Hydroxybutanoyl-CoA <-> NADH + H+ + Acetoacetyl-CoA  (system)
   Genes: g2964 or g3307 or g2965 or g1729 or g1628
   Note: Included by getKEGGModelFromOrganism (using HMMs)

3. L-tryptophan:oxygen 2-oxidoreductase (decarboxylating) (R00679), EC 1.13.12.3
   Oxygen + L-Tryptophan -> H2O + CO2 + (Indol-3-yl)acetamide  (system)
   Genes: g2819
   Note: Included by getKEGGModelFromOrganism (using HMMs)

4. Indole-3-acetamide amidohydrolase (R03096), EC 3.5.1.4, 3.5.1.-
   H2O + (Indol-3-yl)acetamide -> Ammonia + Indole-3-acetate  (system)
   Genes: g0482 or g3866
   Note: Included by getKEGGModelFromOrganism (using HMMs)

5. Indole-3-acetaldehyde:NAD+ oxidoreductase (R02678), EC 1.2.1.3
   H2O + NAD+ + Indole-3-acetaldehyde <-> NADH + H+ + Indole-3-acetate  (system)
   Genes: g1006
   Note: Included by getKEGGModelFromOrganism (using HMMs)

6. indole-3-pyruvate,NADPH:oxygen oxidoreductase (1-hydroxylating, decarboxylating) (R10181), EC 1.14.13.168
   NADPH + Oxygen + H+ + Indolepyruvate <-> H2O + NADP+ + CO2 + Indole-3-acetate  (system)
   Genes: g3530
   Note: Included by getKEGGModelFromOrganism (using HMMs)

7. 2-oxoadipate dehydrogenase complex (R01933), EC 1.2.4.2, 1.8.1.4, 2.3.1.61
   NAD+ + CoA + 2-Oxoadipate -> NADH + CO2 + H+ + Glutaryl-CoA  (system)
   Genes: g3031
   Note: Included by getKEGGModelFromOrganism (using HMMs)

8. glutaryl-CoA:electron-transfer flavoprotein 2,3-oxidoreductase (decarboxylating) (R02488), EC 1.3.8.6
   Glutaryl-CoA + Electron-transferring flavoprotein <-> CO2 + Crotonoyl-CoA + Reduced electron-transferring flavoprotein  (system)
   Genes: g2671
   Note: Included by getKEGGModelFromOrganism (using HMMs)

9. (S)-3-hydroxybutanoyl-CoA hydro-lyase (R03026), EC 4.2.1.17
   (S)-3-Hydroxybutanoyl-CoA <-> H2O + Crotonoyl-CoA  (system)
   Genes: g2964 or g3307 or g2965 or g1729 or g1628 or g2509 or g1178 or g0244
   Note: Included by getKEGGModelFromOrganism (using HMMs)

10. N-Formyl-L-kynurenine amidohydrolase (R01959), EC 3.5.1.9
   H2O + L-Formylkynurenine <-> Formate + L-Kynurenine  (system)
   Genes: g2382
   Note: Included by getKEGGModelFromOrganism (using HMMs)

11. L-Kynurenine hydrolase (R00987), EC 3.7.1.3
   H2O + L-Kynurenine <-> L-Alanine + Anthranilate  (system)
   Genes: g2381
   Note: Included by getKEGGModelFromOrganism (using HMMs)

12. 3-Hydroxy-L-kynurenine hydrolase (R02668), EC 3.7.1.3
   H2O + 3-Hydroxy-L-kynurenine <-> L-Alanine + 3-Hydroxyanthranilate  (system)
   Genes: g2381
   Note: Included by getKEGGModelFromOrganism (using HMMs)

13. 3-Hydroxyanthranilate:oxygen 3,4-oxidoreductase (decyclizing) (R02665), EC 1.13.11.6
   Oxygen + 3-Hydroxyanthranilate <-> 2-Amino-3-carboxymuconate semialdehyde  (system)
   Genes: g2375
   Note: Included by getKEGGModelFromOrganism (using HMMs)

14. 2-Amino-3-carboxymuconate semialdehyde carboxy-lyase (R04323), EC 4.1.1.45
   2-Amino-3-carboxymuconate semialdehyde <-> CO2 + 2-Aminomuconate semialdehyde  (system)
   Genes: g2376
   Note: Included by getKEGGModelFromOrganism (using HMMs)

15. 2-Aminomuconate semialdehyde:NAD+ 6-oxidoreductase (R03889), EC 1.2.1.32
   H2O + NAD+ + 2-Aminomuconate semialdehyde <-> NADH + H+ + 2-Aminomuconate  (system)
   Genes: g2369
   Note: Included by getKEGGModelFromOrganism (using HMMs)

16. 2-aminomuconate aminohydrolase (R03887), EC 3.5.99.5
   H2O + 2-Aminomuconate -> Ammonia + gamma-Oxalocrotonate  (system)
   Genes: g2374
   Note: Included by getKEGGModelFromOrganism (using HMMs)

17. Hydorogen-peroxide:hydrogen-peroxide oxidoreductase (R02670), EC 1.11.1.6, 1.11.1.21
   4 Oxygen + 2 3-Hydroxyanthranilate -> 2 Hydrogen peroxide + 2 H+ + 2 O2.- + Cinnavalininate  (system)
   Genes: g3018 or g1535
   Note: Included by getKEGGModelFromOrganism (using HMMs)

18. Tryptamine:oxygen oxidoreductase(deaminating) (R02173), EC 1.4.3.4, 1.4.3.22
   H2O + Oxygen + Tryptamine -> Ammonia + Hydrogen peroxide + Indole-3-acetaldehyde  (system)
   Genes: g2083
   Note: Included by getKEGGModelFromOrganism (using HMMs)

19. 5-Hydroxytryptamine:oxygen oxidoreductase(deaminating)(flavin-containing) (R02908), EC 1.4.3.4
   H2O + Oxygen + Serotonin <-> Ammonia + Hydrogen peroxide + 5-Hydroxyindoleacetaldehyde  (system)
   Genes: g2083
   Note: Included by getKEGGModelFromOrganism (using HMMs)

20. 5-Hydroxyindoleacetaldehyde:NAD+ oxidoreductase (R04903), EC 1.2.1.3
   H2O + NAD+ + 5-Hydroxyindoleacetaldehyde <-> NADH + H+ + 5-Hydroxyindoleacetate  (system)
   Genes: g1006
   Note: Included by getKEGGModelFromOrganism (using HMMs)

21. substrate,reduced-flaboprotein:oxygen oxidoreductase (RH-hydroxylating or -epoxidizing) (R03629), EC 1.14.14.1
   Oxygen + Melatonin + [Reduced NADPH---hemoprotein reductase] -> H2O + [Oxidized NADPH---hemoprotein reductase] + 6-Hydroxymelatonin  (system)
   Genes: g2410
   Note: Included by getKEGGModelFromOrganism (using HMMs)

22. Formylkynurenine hydrolase (R03936), EC 3.7.1.3
   H2O + L-Formylkynurenine -> L-Alanine + Formylanthranilate  (system)
   Genes: g2381
   Note: Included by getKEGGModelFromOrganism (using HMMs)

23. N-Formylanthranilate amidohydrolase (R00988), EC 3.5.1.9
   H2O + Formylanthranilate -> Formate + Anthranilate  (system)
   Genes: g2382
   Note: Included by getKEGGModelFromOrganism (using HMMs)

24. 3-Hydroxykynurenamine:oxygen oxidoreductase(deaminating)(flavin-containing) (R04907), EC 1.4.3.4
   Oxygen + 3-Hydroxykynurenamine -> Ammonia + Hydrogen peroxide + 4,8-Dihydroxyquinoline  (system)
   Genes: g2083
   Note: Included by getKEGGModelFromOrganism (using HMMs)

25. Aryl-formylamine amidohydrolase (R04911), EC 3.5.1.9
   H2O + 5-Hydroxy-N-formylkynurenine -> Formate + 5-Hydroxykynurenine  (system)
   Genes: g2382
   Note: Included by getKEGGModelFromOrganism (using HMMs)